One subsystem of GCF_017165195.1 (allons42/eBiota), a genome-scale metabolic model of an organism or community that the file does not name: 23 reactions and 27 genes.
The model file names no subsystems; reactions are grouped by the subsystem or pathway that their identifiers have in BiGG, VMH, KEGG or MetaCyc, so a group may be only a fragment of its pathway.

1. Adenylosuccinate synthase, EC 6.3.4.4
   L-Aspartate + GTP + IMP => N6-(1,2-Dicarboxyethyl)-AMP + GDP + 2 H+ + Phosphate  (cytosol)
   Genes: WP_006417401.1 or WP_206382067.1

2. Adenylsuccinate lyase, EC 4.3.2.2
   N6-(1,2-Dicarboxyethyl)-AMP <=> AMP + Fumarate  (cytosol)
   Genes: WP_206382355.1

3. Adenylosuccinate lyase, EC 4.3.2.2
   (S)-2-[5-Amino-1-(5-phospho-D-ribosyl)imidazole-4-carboxamido]succinate <=> 5-Amino-1-(5-Phospho-D-ribosyl)imidazole-4-carboxamide + Fumarate  (cytosol)
   Genes: WP_206382355.1

4. Phosphoribosylaminoimidazolecarboxamide formyltransferase, EC 2.1.2.3
   10-Formyltetrahydrofolate + 5-Amino-1-(5-Phospho-D-ribosyl)imidazole-4-carboxamide <=> 5-Formamido-1-(5-phospho-D-ribosyl)imidazole-4-carboxamide + 5,6,7,8-Tetrahydrofolate  (cytosol)
   Genes: WP_006401676.1

5. IMP cyclohydrolase, EC 3.5.4.10
   H2O + IMP <=> 5-Formamido-1-(5-phospho-D-ribosyl)imidazole-4-carboxamide  (cytosol)
   Genes: WP_006401676.1

6. Phosphoribosylglycinamide formyltransferase, EC 2.1.2.2
   10-Formyltetrahydrofolate + N1-(5-Phospho-D-ribosyl)glycinamide <=> N2-Formyl-N1-(5-phospho-D-ribosyl)glycinamide + H+ + 5,6,7,8-Tetrahydrofolate  (cytosol)
   Genes: WP_006398537.1 or WP_206381122.1

7. Phosphoribosylformylglycinamidine synthase, EC 6.3.5.3
   ATP + N2-Formyl-N1-(5-phospho-D-ribosyl)glycinamide + L-Glutamine + H2O => ADP + 2-(Formamido)-N1-(5-phospho-D-ribosyl)acetamidine + L-Glutamate + H+ + Phosphate  (cytosol)
   Genes: WP_206380467.1

8. Phosphoribosylaminoimidazole synthase, EC 6.3.3.1
   ATP + 2-(Formamido)-N1-(5-phospho-D-ribosyl)acetamidine => ADP + 5-amino-1-(5-phospho-D-ribosyl)imidazole + 2 H+ + Phosphate  (cytosol)
   Genes: WP_006406403.1

9. Aspartate carbamoyltransferase, EC 2.1.3.2
   L-Aspartate + Carbamoyl phosphate => N-Carbamoyl-L-aspartate + H+ + Phosphate  (cytosol)
   Genes: WP_006400966.1 or WP_035487510.1

10. Dihydroorotase, EC 3.5.2.3
   (S)-Dihydroorotate + H2O <=> N-Carbamoyl-L-aspartate + H+  (cytosol)
   Genes: WP_006401694.1 or WP_006406350.1 or WP_206382116.1

11. CTP synthase (glutamine), EC 6.3.4.2
   ATP + L-Glutamine + H2O + UTP => ADP + CTP + L-Glutamate + 2 H+ + Phosphate  (cytosol)
   Genes: WP_006401937.1

12. Dihydoorotic acid dehydrogenase (quinone8)
   (S)-Dihydroorotate + Ubiquinone-8 => Orotate + Ubiquinol-8  (cytosol)
   Genes: WP_006400200.1

13. Orotate phosphoribosyltransferase, EC 2.4.2.10
   Orotidine 5'-phosphate + Diphosphate <=> Orotate + 5-Phospho-alpha-D-ribose 1-diphosphate  (cytosol)
   Genes: WP_006401311.1

14. Glutamine phosphoribosyldiphosphate amidotransferase, EC 2.4.2.14
   L-Glutamine + H2O + 5-Phospho-alpha-D-ribose 1-diphosphate => L-Glutamate + Diphosphate + 5-Phospho-beta-D-ribosylamine  (cytosol)
   Genes: WP_006399595.1

15. Phosphoribosylglycinamide synthase, EC 6.3.4.13
   ATP + Glycine + 5-Phospho-beta-D-ribosylamine <=> ADP + N1-(5-Phospho-D-ribosyl)glycinamide + H+ + Phosphate  (cytosol)
   Genes: WP_006398744.1

16. GAR transformylase-T, EC 2.1.2.-
   ATP + Formate + N1-(5-Phospho-D-ribosyl)glycinamide => ADP + N2-Formyl-N1-(5-phospho-D-ribosyl)glycinamide + H+ + Phosphate  (cytosol)
   Genes: WP_206380649.1

17. Dihydroorotic acid (menaquinone-8)
   (S)-Dihydroorotate + Menaquinone 8 => Menaquinol 8 + Orotate  (cytosol)
   Genes: WP_006400200.1

18. Dihydoorotic acid dehydrogenase  irreversible, EC 1.3.99.11
   (S)-Dihydroorotate + O2 => Hydrogen peroxide + Orotate  (cytosol)
   Genes: WP_006400200.1

19. IMP dehydrogenase, EC 1.1.1.205
   H2O + IMP + Nicotinamide adenine dinucleotide => H+ + Nicotinamide adenine dinucleotide - reduced + Xanthosine 5'-phosphate  (cytosol)
   Genes: WP_006398926.1 or WP_006402674.1 or WP_006411114.1 or WP_012214285.1

20. GMP synthase, EC 6.3.5.2
   ATP + Ammonium + Xanthosine 5'-phosphate => AMP + GMP + 2 H+ + Diphosphate  (cytosol)
   Genes: WP_039216682.1

21. GMP synthase, EC 6.3.5.2
   ATP + L-Glutamine + H2O + Xanthosine 5'-phosphate => AMP + L-Glutamate + GMP + 2 H+ + Diphosphate  (cytosol)
   Genes: WP_039216682.1 or WP_059783410.1

22. Orotidine-5'-phosphate decarboxylase, EC 4.1.1.23
   H+ + Orotidine 5'-phosphate => CO2 + UMP  (cytosol)
   Genes: WP_206380896.1

23. Phosphoribosylaminoimidazolesuccinocarboxamide synthase, EC 6.3.2.6
   5-amino-1-(5-phospho-D-ribosyl)imidazole-4-carboxylate + L-Aspartate + ATP => (S)-2-[5-Amino-1-(5-phospho-D-ribosyl)imidazole-4-carboxamido]succinate + ADP + H+ + Phosphate  (cytosol)
   Genes: WP_006398410.1

Genes: WP_206382355.1, WP_006417401.1, WP_206382067.1, WP_006401676.1, WP_006400966.1, WP_035487510.1, WP_006401937.1, WP_006400200.1, WP_006401694.1, WP_006406350.1, WP_206382116.1, WP_006398537.1, WP_206381122.1, WP_206380649.1, WP_006399595.1, WP_039216682.1, WP_059783410.1, WP_006398926.1, WP_006402674.1, WP_006411114.1, WP_012214285.1, WP_206380896.1, WP_006401311.1, WP_006398744.1, WP_006406403.1, WP_006398410.1, WP_206380467.1

Subsystem: Purine and Pyrimidine Biosynthesis